SRR9222464.asm1 (Gibbons-Lab/2021_microbiome_course_data): Phenylalanine metabolism
Organism: an organism or community that the file does not name
3 reactions and 2 genes.
The model file names no subsystems; reactions are grouped by the subsystem or pathway that their identifiers have in BiGG, VMH, KEGG or MetaCyc, so a group may be only a fragment of its pathway.

reaction | equation | compartment | EC | gene rule | PMID
D Amino acid dehydrogenase  phe D | FAD + H2O + D-phenylalanine + 2 H+ → FADH2 + Ammonium + Phenylpyruvate | cytosol | - | k141_21_15 | -
L-Phenylalanine carboxy-lyase | H+ + L-Phenylalanine → CO2 + Phenethylamine | cytosol | 4.1.1.28, 4.1.1.53 | k141_12_16 | -
Phenethylamine oxidase | H2O + O2 + Phenethylamine → Hydrogen peroxide + Ammonium + Phenylacetaldehyde | cytosol | 1.4.3.21, 1.4.3.22, 1.4.3.4, 1.4.3.6 | - | -

Genes: k141_21_15, k141_12_16